AGORA2 Streptococcus agalactiae GB00891: Beta-alanine metabolism
Organism: Streptococcus agalactiae GB00891
5 reactions and 10 genes.

1. Aminobutyraldehyde Dehydrogenase (ABUTD), EC 1.2.1.-, 1.2.1.19, 1.2.1.3
   4-Aminobutanal + H2O + NAD+ → 4-Aminobutanoate + 2 H+ + NADH  (cytosol)
   Genes: WP_000542446.1 or SAG0347_RS112370

2. beta-Alanyl-CoA cmmonia-lyase (BACOAAL)
   beta-Alanyl-CoA ⇌ H+ + Ammonium + acryloyl-CoA(4-)  (cytosol)
   Genes: SAG0347_RS113235 or WP_000164580.1

3. beta-Alanyl-N(pai)-methyl-L-histidine hydrolase (BAMHH)
   Anserine + H2O ⇌ 3-Methylhistidine + beta-alanine  (cytosol)
   Genes: SAG0347_RS113800

4. N-(D-1-carboxyethyl)-beta-alanine:NAD+ oxidoreductase(beta-alanine-forming) (CEBALAOR)
   beta-Alanopine + H2O + NAD+ ⇌ beta-alanine + H+ + NADH + Pyruvate  (cytosol)
   Genes: SAG0347_RS114995 or QOR44_RS06445 or QOR44_RS08795

5. N-Acetyl-beta-alanine amidohydrolase (NABALAAH)
   H2O + N-Acetyl-beta-alanine ⇌ Acetate + beta-alanine  (cytosol)
   Genes: SAG0347_RS111245 or WP_000170466.1

Genes: WP_000542446.1, SAG0347_RS112370, SAG0347_RS113235, WP_000164580.1, SAG0347_RS113800, SAG0347_RS114995, QOR44_RS06445, QOR44_RS08795, SAG0347_RS111245, WP_000170466.1